Murein Recycling in Kingella denitrificans ATCC 33394
Subsystem of EMBL GEMs Kingella denitrificans ATCC 33394, a genome-scale metabolic model of Kingella denitrificans ATCC 33394. It holds 30 reactions and 19 genes.
The model file names no subsystems; reactions are grouped by the subsystem or pathway that their identifiers have in BiGG, VMH, KEGG or MetaCyc, so a group may be only a fragment of its pathway.

1. Murein D,D-endopeptidase (murein5px4p) (periplasm) (MDDEP3pp)
   H2O + Two disacharide linked murein units, pentapeptide crosslinked tetrapeptide (A2pm->D-ala) (middle of chain) => Two linked disacharide pentapeptide and tetrapeptide murein units (uncrosslinked, middle of chain)  (periplasm)
   Genes: I6I17_RS07740 [WP_040564647_1]

2. Murein D,D-endopeptidase (murein4px4px4p) (periplasm) (MDDEP4pp)
   H2O + Three disacharide linked murein units (tetrapeptide crosslinked tetrapeptide (A2pm->D-ala) & tetrapeptide corsslinked tetrapeptide (A2pm->D-ala)) (middle of chain) => Three disacharide linked murein units (tetrapeptide crosslinked tetrapeptide (A2pm->D-ala), one uncrosslinked tetrapaptide) (middle of chain)  (periplasm)
   Genes: I6I17_RS07740 [WP_040564647_1]

3. Murein lytic transglycosylase (murein4px4p4p) (periplasm) (MLTGY4pp)
   Three disacharide linked murein units (tetrapeptide crosslinked tetrapeptide (A2pm->D-ala), one uncrosslinked tetrapaptide) (middle of chain) => N-Acetyl-D-glucosamine(anhydrous)N-Acetylmuramyl-tetrapeptide + Two disacharide linked murein units, tetrapeptide corsslinked tetrapeptide (A2pm->D-ala) (middle of chain)  (periplasm)
   Genes: I6I17_RS08905 [WP_003782318_1] or mltA [WP_003783430_1] or WP_040564485.1 or WP_040564955.1 or I6I17_RS05275 [WP_050781258_1]

4. N-Acetyl-D-glucosamine(anhydrous)N-Acetylmuramyl-tetrapeptide amidase (periplasm) (AGM4PApp)
   N-Acetyl-D-glucosamine(anhydrous)N-Acetylmuramyl-tetrapeptide + H2O => L-alanine-D-glutamate-meso-2,6-diaminoheptanedioate-D-alanine + N-Acetyl-D-glucosamine(anhydrous)N-Acetylmuramic acid  (periplasm)
   Genes: WP_003780899.1

5. Tetrapeptide L,D-carboxypeptidase (periplasm) (4PCPpp)
   L-alanine-D-glutamate-meso-2,6-diaminoheptanedioate-D-alanine + H2O => L-alanine-D-glutamate-meso-2,6-diaminoheptanedioate + D-Alanine  (periplasm)

6. Tripeptide (LalaDgluMdap) transport via ABC system (periplasm) (3PEPTabcpp)
   ATP [cytosol] + H2O [cytosol] + L-alanine-D-glutamate-meso-2,6-diaminoheptanedioate [periplasm] => L-alanine-D-glutamate-meso-2,6-diaminoheptanedioate [cytosol] + ADP [cytosol] + H+ [cytosol] + Phosphate [cytosol]

7. UDP-N-acetylmuramate:L-alanyl-gamma-D-glutamyl-meso-diaminopimelate ligase (UM3PL)
   L-alanine-D-glutamate-meso-2,6-diaminoheptanedioate + ATP + UDP-N-acetylmuramate => ADP + H+ + Phosphate + UDP-N-acetylmuramoyl-L-alanyl-D-gamma-glutamyl-meso-2,6-diaminopimelate  (cytosol)
   Genes: mpl [WP_003782550_1]

8. GlcNAc-anhMurNAc transport in via proton symport (periplasm) (AGMt2pp)
   N-Acetyl-D-glucosamine(anhydrous)N-Acetylmuramic acid [periplasm] + H+ [periplasm] => N-Acetyl-D-glucosamine(anhydrous)N-Acetylmuramic acid [cytosol] + H+ [cytosol]
   Genes: I6I17_RS03215 [WP_003784320_1]

9. N-Acetyl-D-glucosamine(anhydrous)N-Acetylmuramyl beta -1,4-N-acetylglucosaminidase (AGMH)
   N-Acetyl-D-glucosamine(anhydrous)N-Acetylmuramic acid + H2O => N-Acetyl-D-glucosamine + 1,6-anhydrous-N-Acetylmuramate  (cytosol)
   Genes: WP_050781272.1

10. N-acetylglucosamine kinase (ACGAMK), EC 2.7.1.59
   N-Acetyl-D-glucosamine + ATP => N-Acetyl-D-glucosamine 6-phosphate + ADP + H+  (cytosol)

11. 1,6-anhydrous-N-Acetylmuramate kinase (ANHMK)
   1,6-anhydrous-N-Acetylmuramate + ATP + H2O => N-acetylmuramate 6-phosphate + ADP + H+  (cytosol)
   Genes: I6I17_RS06390 [WP_003781346_1]

12. GlcNAc-anhMurNAc tetrapeptide transport in via proton symport (periplasm) (AGM4Pt2pp)
   N-Acetyl-D-glucosamine(anhydrous)N-Acetylmuramyl-tetrapeptide [periplasm] + H+ [periplasm] => N-Acetyl-D-glucosamine(anhydrous)N-Acetylmuramyl-tetrapeptide [cytosol] + H+ [cytosol]
   Genes: I6I17_RS03215 [WP_003784320_1]

13. N-Acetyl-D-glucosamine(anhydrous)N-Acetylmuramyl-tetrapeptide amidase (AGM4PA)
   N-Acetyl-D-glucosamine(anhydrous)N-Acetylmuramyl-tetrapeptide + H2O => L-alanine-D-glutamate-meso-2,6-diaminoheptanedioate-D-alanine + N-Acetyl-D-glucosamine(anhydrous)N-Acetylmuramic acid  (cytosol)
   Genes: ampD [WP_003783208_1]

14. Tetrapeptide L,D-carboxypeptidase (4PCP)
   L-alanine-D-glutamate-meso-2,6-diaminoheptanedioate-D-alanine + H2O => L-alanine-D-glutamate-meso-2,6-diaminoheptanedioate + D-Alanine  (cytosol)
   Genes: I6I17_RS03925 [WP_003784563_1]

15. UDP-N-acetylmuramate:L-alanyl-gamma-D-glutamyl-meso-diaminopimelate-D-alanine ligase (UM4PL)
   L-alanine-D-glutamate-meso-2,6-diaminoheptanedioate-D-alanine + ATP + UDP-N-acetylmuramate => ADP + H+ + Phosphate + UDP-N-acetylmuramoyl-L-alanyl-D-gamma-glutamyl-meso-2,6-diaminopimelate-D-alanine  (cytosol)
   Genes: mpl [WP_003782550_1]

16. UDP-N-acetylmuramoyl-L-alanyl-D-gamma-glutamyl-meso-2,6-diaminopimelate-D-alanine L,D-carboxypeptidase (UM4PCP)
   H2O + UDP-N-acetylmuramoyl-L-alanyl-D-gamma-glutamyl-meso-2,6-diaminopimelate-D-alanine => D-Alanine + UDP-N-acetylmuramoyl-L-alanyl-D-gamma-glutamyl-meso-2,6-diaminopimelate  (cytosol)
   Genes: I6I17_RS03925 [WP_003784563_1]

17. N-Acetyl-D-glucosamine(anhydrous)N-Acetylmuramyl-tetrapeptide L,D-carboxypeptidase (AGM4PCP)
   N-Acetyl-D-glucosamine(anhydrous)N-Acetylmuramyl-tetrapeptide + H2O => D-Alanine + N-Acetyl-D-glucosamine(anhydrous)N-Acetylmuramyl-tripeptide  (cytosol)
   Genes: I6I17_RS03925 [WP_003784563_1]

18. N-Acetyl-D-glucosamine(anhydrous)N-Acetylmuramyl-tripeptide amidase (AGM3PA)
   N-Acetyl-D-glucosamine(anhydrous)N-Acetylmuramyl-tripeptide + H2O => L-alanine-D-glutamate-meso-2,6-diaminoheptanedioate + N-Acetyl-D-glucosamine(anhydrous)N-Acetylmuramic acid  (cytosol)
   Genes: ampD [WP_003783208_1]

19. N-Acetyl-D-glucosamine(anhydrous)N-Acetylmuramyl-tripeptide beta -1,4-N-acetylglucosaminidase (AGM3PH)
   N-Acetyl-D-glucosamine(anhydrous)N-Acetylmuramyl-tripeptide + H2O => N-Acetyl-D-glucosamine + 1,6-anhydrous-N-Acetylmuramyl-tripeptide  (cytosol)
   Genes: WP_050781272.1

20. Anhydrous-N-Acetylmuramyl-tripeptide amidase (AM3PA)
   1,6-anhydrous-N-Acetylmuramyl-tripeptide + H2O => L-alanine-D-glutamate-meso-2,6-diaminoheptanedioate + 1,6-anhydrous-N-Acetylmuramate  (cytosol)
   Genes: ampD [WP_003783208_1]

21. N-Acetyl-D-glucosamine(anhydrous)N-Acetylmuramyl-tetrapeptide beta -1,4-N-acetylglucosaminidase (AGM4PH)
   N-Acetyl-D-glucosamine(anhydrous)N-Acetylmuramyl-tetrapeptide + H2O => N-Acetyl-D-glucosamine + 1,6-anhydrous-N-Acetylmuramyl-tetrapeptide  (cytosol)
   Genes: WP_050781272.1

22. Anhydrous-N-Acetylmuramyl-tetrapeptide amidase (AM4PA)
   1,6-anhydrous-N-Acetylmuramyl-tetrapeptide + H2O => L-alanine-D-glutamate-meso-2,6-diaminoheptanedioate-D-alanine + 1,6-anhydrous-N-Acetylmuramate  (cytosol)
   Genes: ampD [WP_003783208_1]

23. Anhydrous-N-Acetylmuramyl-tetrapeptide L,D-carboxypeptidase (AM4PCP)
   1,6-anhydrous-N-Acetylmuramyl-tetrapeptide + H2O => D-Alanine + 1,6-anhydrous-N-Acetylmuramyl-tripeptide  (cytosol)
   Genes: I6I17_RS03925 [WP_003784563_1]

24. Murein D,D-endopeptidase (murein4px4p) (periplasm) (MDDEP1pp)
   H2O + Two disacharide linked murein units, tetrapeptide corsslinked tetrapeptide (A2pm->D-ala) (middle of chain) => Two linked disacharide tetrapeptide murein units (uncrosslinked, middle of chain)  (periplasm)
   Genes: I6I17_RS07740 [WP_040564647_1]

25. Murein lytic transglycosylase (murein4p4p) (periplasm) (MLTGY1pp)
   Two linked disacharide tetrapeptide murein units (uncrosslinked, middle of chain) => 2 N-Acetyl-D-glucosamine(anhydrous)N-Acetylmuramyl-tetrapeptide  (periplasm)
   Genes: I6I17_RS08905 [WP_003782318_1] or mltA [WP_003783430_1] or WP_040564485.1 or WP_040564955.1 or I6I17_RS05275 [WP_050781258_1]

26. Murein L,D-endopeptidase (murein5px3p) (periplasm) (MLDEP2pp)
   H2O + Two disacharide linked murein units, pentapeptide corsslinked tripeptide (A2pm->A2pm) (middle of chain) => Two linked disacharide pentapeptide and tripeptide murein units (uncrosslinked, middle of chain)  (periplasm)
   Genes: WP_003781942.1 or I6I17_RS08705 [WP_003782254_1] or I6I17_RS09005 [WP_003782342_1] or I6I17_RS10480 [WP_003782819_1] or I6I17_RS00975 [WP_003783463_1] or WP_003784667.1

27. Murein lytic transglycosylase (murein4p3p) (periplasm) (MLTGY2pp)
   Two linked disacharide tetrapeptide and tripeptide murein units (uncrosslinked, middle of chain) => N-Acetyl-D-glucosamine(anhydrous)N-Acetylmuramyl-tripeptide + N-Acetyl-D-glucosamine(anhydrous)N-Acetylmuramyl-tetrapeptide  (periplasm)
   Genes: I6I17_RS08905 [WP_003782318_1] or mltA [WP_003783430_1] or WP_040564485.1 or WP_040564955.1 or I6I17_RS05275 [WP_050781258_1]

28. N-Acetyl-D-glucosamine(anhydrous)N-Acetylmuramyl-tripeptide amidase (periplasm) (AGM3PApp)
   N-Acetyl-D-glucosamine(anhydrous)N-Acetylmuramyl-tripeptide + H2O => L-alanine-D-glutamate-meso-2,6-diaminoheptanedioate + N-Acetyl-D-glucosamine(anhydrous)N-Acetylmuramic acid  (periplasm)
   Genes: WP_003780899.1

29. GlcNAc-anhMurNAc tripeptide transport in via proton symport (periplasm) (AGM3Pt2pp)
   N-Acetyl-D-glucosamine(anhydrous)N-Acetylmuramyl-tripeptide [periplasm] + H+ [periplasm] => N-Acetyl-D-glucosamine(anhydrous)N-Acetylmuramyl-tripeptide [cytosol] + H+ [cytosol]
   Genes: I6I17_RS03215 [WP_003784320_1]

30. Murein lytic transglycosylase (murein3p3p) (periplasm) (MLTGY3pp)
   Two linked disacharide tripeptide murein units (uncrosslinked, middle of chain) => 2 N-Acetyl-D-glucosamine(anhydrous)N-Acetylmuramyl-tripeptide  (periplasm)
   Genes: I6I17_RS08905 [WP_003782318_1] or mltA [WP_003783430_1] or WP_040564485.1 or WP_040564955.1 or I6I17_RS05275 [WP_050781258_1]